Cardiolipin Biosynthesis CL(18:4(6Z,9Z,12Z,15Z)/20:4(5Z,8Z,11Z,14Z)/20:3(11Z,14Z,17Z)/22:6(4Z,7Z,10Z,13Z,16Z,19Z)) (SMP0335661)

Organism: Mus musculus
Category: Metabolite Pathway / Metabolic

Summary
Cardiolipin (CL) is an important component of the inner mitochondrial membrane where it constitutes about 20% of the total lipid composition. It is essential for the optimal function of numerous enzymes that are involved in mitochondrial energy metabolism (Wikipedia). Cardiolipin biosynthesis occurs mainly in the mitochondria, but there also exists an alternative synthesis route for CDP-diacylglycerol that takes place in the endoplasmic reticulum. This second route may supplement this pathway. All membrane-localized enzymes are coloured dark green in the image. First, dihydroxyacetone phosphate (or glycerone phosphate) from glycolysis is used by the cytosolic enzyme glycerol-3-phosphate dehydrogenase [NAD(+)] to synthesize sn-glycerol 3-phosphate. Second, the mitochondrial outer membrane enzyme glycerol-3-phosphate acyltransferase esterifies an acyl-group to the sn-1 position of sn-glycerol 3-phosphate to form 1-acyl-sn-glycerol 3-phosphate (lysophosphatidic acid or LPA). Third, the enzyme 1-acyl-sn-glycerol-3-phosphate acyltransferase converts LPA into phosphatidic acid (PA or 1,2-diacyl-sn-glycerol 3-phosphate) by esterifying an acyl-group to the sn-2 position of the glycerol backbone. PA is then transferred to the inner mitochondrial membrane to continue cardiolipin synthesis. Fourth, magnesium-dependent phosphatidate cytidylyltransferase catalyzes the conversion of PA into CDP-diacylglycerol. Fifth, CDP-diacylglycerol--glycerol-3-phosphate 3-phosphatidyltransferase synthesizes phosphatidylglycerophosphate (PGP). Sixth, phosphatidylglycerophosphatase and protein-tyrosine phosphatase dephosphorylates PGP to form phosphatidylglycerol (PG). Last, cardiolipin synthase catalyzes the synthesis of cardiolipin by transferring a phosphatidyl group from a second CDP-diacylglycerol to PG. It requires a divalent metal cation cofactor.

Reactions among these elements
1. Dihydroxyacetone phosphate + NADH => Glycerol 3-phosphate + NAD; enzyme: Glycerol-3-phosphate dehydrogenase [NAD(+)], cytoplasmic (Gpd1)
2. Stearidonoyl-CoA + Glycerol 3-phosphate => Coenzyme A + LysoPA(18:4(6Z,9Z,12Z,15Z)/0:0); enzyme: Glycerol-3-phosphate acyltransferase (Gpam)
3. LysoPA(18:4(6Z,9Z,12Z,15Z)/0:0) + Arachidonyl-CoA => Coenzyme A + PA(18:4(6Z,9Z,12Z,15Z)/20:4(5Z,8Z,11Z,14Z)); enzyme: 1-Acyl-sn-glycerol-3-phosphate acyltransferase epsilon

Proteins
Glycerol-3-phosphate dehydrogenase [NAD(+)], cytoplasmic (Gpd1, P13707); Glycerol-3-phosphate dehydrogenase [NAD(+)], cytoplasmic (Gpd1, Q5DTS5); 1-Acyl-sn-glycerol-3-phosphate acyltransferase epsilon (Agpat5, Q9D1E8); 1-acyl-sn-glycerol-3-phosphate acyltransferase epsilon (Agpat5, Q8CGN6); Phosphatidate cytidylyltransferase 2 (Cds2, Q99L43); Phosphatidate cytidylyltransferase 2 (Cds2, Q6NSU1); CDP-diacylglycerol--glycerol-3-phosphate 3-phosphatidyltransferase, mitochondrial (Pgs1, Q8BHF7); CDP-diacylglycerol--glycerol-3-phosphate 3-phosphatidyltransferase, mitochondrial (Pgs1, Q8R4R7); Phosphatidylglycerophosphatase and protein-tyrosine phosphatase 1 (Ptpmt1, Q66GT5); Phosphatidylglycerophosphatase and protein-tyrosine phosphatase 1 (Ptpmt1, Q9D622); Glycerol-3-phosphate acyltransferase; Cardiolipin synthase

Genes in the diagram
Gpam, Crls1

Metabolites
Arachidonyl-CoA; Coenzyme A; Cytidine monophosphate; Cytidine triphosphate; Dihydroxyacetone phosphate; Glycerol 3-phosphate; Hydrogen Ion; LysoPA(18:4(6Z,9Z,12Z,15Z)/0:0); NAD; NADH; PA(18:4(6Z,9Z,12Z,15Z)/20:4(5Z,8Z,11Z,14Z)); PG(16:0/16:0); Phosphate; Pyrophosphate; Stearidonoyl-CoA; Water

References
PMID 3027100, PMID 3755721, PMID 3015943, PMID 1721057, PMID 16682971, PMID 16141072